One subsystem of 2702.521 (emmamglass/bacterialvaginosis_interactions), a genome-scale metabolic model of Gardnerella vaginalis: 3 reactions and 2 genes.
The model file names no subsystems; reactions are grouped by the subsystem or pathway that their identifiers have in BiGG, VMH, KEGG or MetaCyc, so a group may be only a fragment of its pathway.
The model names genes by KEGG entries, such as gvh:HMPREF9231_0976. These are probably homologs, not this organism's own genes.

1. Acetate Kinase (Ec:2.7.2.1), EC 2.7.2.15
   ATP + Acetate <=> Acetylphosphate + ADP  (cytosol)
   Genes: gvh:HMPREF9231_0976

2. Acetyl-Coa:Phosphate Acetyltransferase, EC 2.3.1.8
   Phosphate + Acetyl-CoA <=> CoA + Acetylphosphate  (cytosol)
   Genes: gvh:HMPREF9231_0975

3. Cysteamine:oxygen oxidoreductase, EC 1.13.11.19
   Cysteamine + O2 <=> H+ + Hypotaurine  (cytosol)

Genes: gvh:HMPREF9231_0976, gvh:HMPREF9231_0975

Subsystem: Taurine and hypotaurine metabolism